methylglyoxal degradation I in an organism or community that the file does not name
Subsystem of combined_model (LewisLabUCSD/celegans_reconciliation), a genome-scale metabolic model of an organism or community that the file does not name. It holds 5 reactions and 1 gene.

- H2O + S-lactoyl-glutathione => H+ + Reduced glutathione + D-Lactate in the mitochondrion. Hydroxyacylglutathione hydrolase (EC 3.1.2.6), encoded by Y17G7B.3. proteins: Y17G7B.3
- S-lactoyl-glutathione + H2O => H+ + D-lactate + Reduced glutathione in the nucleus. Hydroxyacylglutathione hydrolase (EC 3.1.2.6), encoded by Y17G7B.3. proteins: Y17G7B.3
- Methylglyoxal + Reduced glutathione => S-lactoyl-glutathione in the cytosol. lactoylglutathione lyase (EC 4.4.1.5), no gene assigned.
- H2O + S-lactoyl-glutathione => H+ + Reduced glutathione + D-Lactate in the cytosol. Hydroxyacylglutathione hydrolase (EC 3.1.2.6), encoded by Y17G7B.3. proteins: Y17G7B.3
- D-Lactate + electron-transfer-related quinone => Pyruvate + electron-transfer-related quinol in the cytosol. DLACTDEHYDROGFAD_RXN_c (EC 1.1.-.-), no gene assigned.